One subsystem of Model Exported from COBRA Toolbox (duartetorreserick/Genome-scale_metabolic_reconstruction), a genome-scale metabolic model of an organism or community that the file does not name: 3 reactions and 1 gene.
The model file names no subsystems; reactions are grouped by the subsystem or pathway that their identifiers have in BiGG, VMH, KEGG or MetaCyc, so a group may be only a fragment of its pathway.

1. S-sulfanylglutathione:oxygen oxidoreductase
   oxygen + S-sulfanylglutathione -> H+ + S-sulfinatoglutathione  (cytosol)
   Genes: G_PHVUL.005G062700

2. RXN-16574
   H2O + S-sulfinatoglutathione -> H+ + glutathione + sulfite  (cytosol)

3. RXN-15348
   glutathione + S-sulfanylglutathione <-> hydrogen sulfide + glutathione disulfide  (cytosol)

Subsystem: sulfide oxidation III (persulfide dioxygenase)